Secondary Metabolites: Methylerythritol Phosphate and Polyisoprenoid Biosynthesis (SMP0443862)

Organism: Bacteroides thetaiotaomicron VPI-5482
Category: Metabolite Pathway / Metabolic
Propagated by homology from SMP0000974

Summary:
The biosynthesis of isoprenoids starts with a D-glyceraldehyde 3-phosphate interacting with a hydrogen ion through a 1-deoxyxylulose-5-phosphate synthase resulting in a carbon dioxide and 1-Deoxy-D-xylulose. The latter compound then interacts with a hydrogen ion through a NADPH driven 1-deoxy-D-xylulose 5-phosphate reductoisomerase resulting in a NADP and a 2-C-methyl-D-erythritol 4-phosphate. The latter compound then interacts with a cytidine triphosphate and a hydrogen ion through a 4-diphosphocytidyl-2C-methyl-D-erythritol synthase resulting in a pyrophosphate and a 4-(cytidine 5'-diphospho)-2-C-methyl-D-erythritol. The latter compound is then phosphorylated through an ATP driven 4-diphosphocytidyl-2-C-methylerythritol kinase resulting in a release of an ADP, a hydrogen ion and a 2-phospho-4-(cytidine 5'-diphospho)-2-C-methyl-D-erythritol. The latter compound then interacts with a 2C-methyl-D-erythritol 2,4-cyclodiphosphate synthase resulting in the release of a 2-C-methyl-D-erythritol-2,4-cyclodiphosphate resulting in the release of a cytidine monophosphate and 2-C-methyl-D-erythritol-2,4-cyclodiphosphate. The latter compound then interacts with a reduced flavodoxin through a 1-hydroxy-2-methyl-2-(E)-butenyl 4-diphosphate synthase resulting in the release of a water molecule, a hydrogen ion, an oxidized flavodoxin and a 1-hydroxy-2-methyl-2-(E)-butenyl 4-diphosphate. The compound 1-hydroxy-2-methyl-2-(E)-butenyl 4-diphosphate can interact with an NADPH,a hydrogen ion through a 1-hydroxy-2-methyl-2-(E)-butenyl 4-diphosphate reductase resulting in a NADP, a water molecule and either a Dimethylallylpyrophosphate or a Isopentenyl pyrophosphate. These two last compounds can be are isomers that can be produced through a isopentenyl diphosphate isomerase. Dimethylallylpyrophosphate interacts with the isopentenyl pyrophosphate through a geranyl diphosphate synthase / farnesyl diphosphate synthase resulting in a pyrophosphate and a geranyl--PP. The latter compound interacts with a Isopentenyl pyrophosphate through a geranyl diphosphate synthase / farnesyl diphosphate synthase resulting in the release of a pyrophosphate and a farnesyl pyrophosphate. The latter compound interacts with isopentenyl pyrophosphate either through a undecaprenyl diphosphate synthase resulting in a release of a pyrophosphate and a di-trans,octa-cis-undecaprenyl diphosphate or through a octaprenyl diphosphate synthase resulting in a pyrophosphate and an octaprenyl diphosphate